One subsystem of C_acetobutylicum (DriesClose/Validation-PaRMMoSaHN), a genome-scale metabolic model of an organism or community that the file does not name: 8 reactions and 1 gene.

- Muconolactone <=> H+ + cis,cis-Muconate in the cytosol. 2,5-Dihydro-5-oxofuran-2-acetate lyase (decyclizing) (EC 5.5.1.1), encoded by BCPNCO_01100.
- H+ + cis,cis-Muconate <=> mucolactone in the cytosol. muconate cycloisomerase (EC 5.5.1.1), encoded by BCPNCO_01100.
- H+ + cis,cis-Muconate <=> (+)-Muconolactone in the cytosol. 2,5-Dihydro-5-oxofuran-2-acetate lyase (decyclizing) (EC 5.5.1.1), encoded by BCPNCO_01100.
- 4-Carboxy-2-hydroxymuconate semialdehyde => 2-Hydroxy-2-hydropyrone-4,6-dicarboxylate in the cytosol. 2-Hydroxy-2-hydropyrone-4,6-dicarboxylate lyase (decyclizing) (EC 5.5.1.1), encoded by BCPNCO_01100.
- 4-Methylmuconolactone <=> H+ + 3-Methyl-cis,cis-muconate in the cytosol. 4-Methylmuconolactone lyase (decyclizing) (EC 5.5.1.1), encoded by BCPNCO_01100.
- H+ + 3-Methyl-cis,cis-muconate <=> 3-Methylmuconolactone in the cytosol. muconate cycloisomerase (EC 5.5.1.1), encoded by BCPNCO_01100.
- H+ + 3-Chloro-cis,cis-muconate <=> CO2 + Cl- + Protoanemonin in the cytosol. rxn03691 (EC 5.5.1.1), encoded by BCPNCO_01100.
- H+ + 3-Fluoro-cis,cis-muconate <=> 4-Fluoromuconolactone in the cytosol. 4-fluoromuconolactone lyase (decyclizing) (EC 5.5.1.1), encoded by BCPNCO_01100.

Subsystem: catechol degradation to beta-ketoadipate